Pathway: 2-Oxocarboxylic acid metabolism - Sturnus vulgaris (common starling)
KEGG pathway svg01210
Organism: Sturnus vulgaris (common starling) (Eukaryotes > Animals > Birds > Passeriformes)
Projected from a reference pathway through KEGG orthologs, so not all of it need apply to this organism.
Class: Pathway map

2-Oxocarboxylic acids, also called 2-oxo acids and alpha-keto acids, are the most elementary set of metabolites that includes pyruvate (2-oxopropanoate), 2-oxobutanoate, oxaloacetate (2-oxosuccinate) and 2-oxoglutarate. This diagram illustrates the architecture of chain extension and modification reaction modules for 2-oxocarboxylic acids. The chain extension module RM001 is a tricarboxylic pathway where acetyl-CoA derived carbon is used to extend the chain length by one. The chain modification modules RM002 (including RM032) and RM033, together with a reductive amination step (RC00006 or RC00036), generate basic and branched-chain amino acids, respectively. The modification module RM030 is used in the biosynthesis of glucosinolates, a class of plant secondary metabolites, for conversion to oxime followed by addition of thio-glucose moiety. Furthermore, the chain extension from 2-oxoadipate to 2-oxosuberate is followed by coenzyme B biosynthesis in methonogenic archaea.

## Citrate cycle, first carbon oxidation, oxaloacetate => 2-oxoglutarate (module M00010, complete in this genome)
1. Oxaloacetate + Acetyl-CoA => Citrate. Citrate + CoA <=> Acetyl-CoA + H2O + Oxaloacetate (R00351, EC 2.3.3.1). Catalysed by citrate synthase: CS (106863172).
2. Citrate => Isocitrate. Citrate <=> cis-Aconitate + H2O (R01325, EC 4.2.1.3). Catalysed by aconitate hydratase: ACO2 (106856915), ACO1 (106860341). Then: Isocitrate <=> cis-Aconitate + H2O (R01900, EC 4.2.1.3). Catalysed by aconitate hydratase: ACO2, ACO1. Alternatively: Citrate <=> Isocitrate (R01324, EC 4.2.1.3). Catalysed by aconitate hydratase: ACO2, ACO1.
3. Isocitrate => 2-Oxoglutarate. Isocitrate + NADP+ <=> Oxalosuccinate + NADPH + H+ (R01899, EC 1.1.1.42). Catalysed by isocitrate dehydrogenase: IDH1 (106855540), IDH2 (106860130). Then: Oxalosuccinate <=> 2-Oxoglutarate + CO2 (R00268, EC 1.1.1.42). Catalysed by isocitrate dehydrogenase: IDH1, IDH2. Alternatively: Isocitrate + NADP+ <=> 2-Oxoglutarate + CO2 + NADPH + H+ (R00267, EC 1.1.1.42). Catalysed by isocitrate dehydrogenase: IDH1, IDH2. Alternatively: Isocitrate + NAD+ <=> 2-Oxoglutarate + CO2 + NADH + H+ (R00709, EC 1.1.1.41). Catalysed by isocitrate dehydrogenase (NAD+): IDH3B (106853097), IDH3A (106854974), IDH3G (106863825).

## Further reactions
3-Methyl-2-oxobutanoic acid <=> L-Valine. L-Valine + 2-Oxoglutarate <=> 3-Methyl-2-oxobutanoic acid + L-Glutamate (R01214, EC 2.6.1.42). Catalysed by branched-chain amino acid aminotransferase: BCAT1 (106855390).
(S)-3-Methyl-2-oxopentanoic acid <=> L-Isoleucine. L-Isoleucine + 2-Oxoglutarate <=> (S)-3-Methyl-2-oxopentanoic acid + L-Glutamate (R02199, EC 2.6.1.42). Catalysed by branched-chain amino acid aminotransferase: BCAT1.
N-Acetylornithine => L-Ornithine. N-Acetylornithine + H2O <=> Acetate + L-Ornithine (R00669, EC 3.5.1.14). Catalysed by aminoacylase: ACY1 (106849184).
2-Oxoglutarate <=> L-Glutamate. L-Alanine + 2-Oxoglutarate <=> Pyruvate + L-Glutamate (R00258, EC 2.6.1.2). Catalysed by alanine transaminase: GPT2 (106856809).
Links 2-Oxoglutarate + L-Phenylalanine and L-Glutamate + Phenylpyruvate. L-Phenylalanine + 2-Oxoglutarate <=> Phenylpyruvate + L-Glutamate (R00694, EC 2.6.1.1). Catalysed by aspartate aminotransferase, cytoplasmic: GOT1 (106859010); aspartate aminotransferase, mitochondrial: GOT2 (106855802).
Links 2-Oxoglutarate + L-Tyrosine and L-Glutamate + 3-(4-Hydroxyphenyl)pyruvate. L-Tyrosine + 2-Oxoglutarate <=> 3-(4-Hydroxyphenyl)pyruvate + L-Glutamate (R00734, EC 2.6.1.1). Catalysed by aspartate aminotransferase, cytoplasmic: GOT1; aspartate aminotransferase, mitochondrial: GOT2.
2-Oxoglutarate => Succinyl-CoA. 2-Oxoglutarate + CoA + NAD+ <=> Succinyl-CoA + CO2 + NADH + H+ (R08549, EC 1.2.1.105). Catalysed by 2-oxoglutarate dehydrogenase E1 component: OGDHL (106854219), OGDH (106862401); dihydrolipoyl dehydrogenase: DLD (106848822); 2-oxoglutarate dehydrogenase E2 component (dihydrolipoamide succinyltransferase): DLST (106861715).
2-Oxoadipate => Glutaryl-CoA. 2-Oxoadipate + CoA + NAD+ <=> Glutaryl-CoA + CO2 + NADH + H+ (R01933, EC 1.2.1.-). Catalysed by dihydrolipoyl dehydrogenase: DLD; 2-oxoglutarate dehydrogenase E2 component (dihydrolipoamide succinyltransferase): DLST; 2-oxoadipate dehydrogenase E1 component: DHTKD1 (106857169).
2-Oxoadipate <=> L-2-Aminoadipate. L-2-Aminoadipate + 2-Oxoglutarate <=> 2-Oxoadipate + L-Glutamate (R01939, EC 2.6.1.39). Catalysed by kynurenine/2-aminoadipate aminotransferase: AADAT (106854546).
Pyruvate => Acetyl-CoA. Pyruvate + CoA + NAD+ <=> Acetyl-CoA + CO2 + NADH + H+ (R00209, EC 1.2.1.104). Catalysed by pyruvate dehydrogenase E1 component subunit alpha: PDHA1 (106852910); pyruvate dehydrogenase E1 component subunit beta: PDHB (106850306); dihydrolipoyl dehydrogenase: DLD; pyruvate dehydrogenase E2 component (dihydrolipoyllysine-residue acetyltransferase): DLAT (106858169).
3-Methyl-2-oxobutanoic acid => 2-Methylpropanoyl-CoA. 3-Methyl-2-oxobutanoic acid + CoA + NAD+ <=> 2-Methylpropanoyl-CoA + CO2 + NADH + H+ (R01210, EC 1.2.1.25). Catalysed by 2-oxoisovalerate dehydrogenase E1 component subunit beta: BCKDHB (106849518); dihydrolipoyl dehydrogenase: DLD; 2-oxoisovalerate dehydrogenase E2 component (dihydrolipoyl transacylase): DBT (106858382).
2-Oxobutanoate <=> (S)-2-Aminobutanoate. (S)-2-Aminobutanoate + 2-Oxoglutarate <=> 2-Oxobutanoate + L-Glutamate (R10991, EC 2.6.1.42). Catalysed by branched-chain amino acid aminotransferase: BCAT1.
2-Oxobutanoate <=> (S)-2-Aminobutanoate. L-Alanine + 2-Oxobutanoate <=> Pyruvate + (S)-2-Aminobutanoate (R10992, EC 2.6.1.44). Catalysed by alanine-glyoxylate transaminase / (R)-3-amino-2-methylpropionate-pyruvate transaminase: AGXT2 (106852679).
(S)-3-Methyl-2-oxopentanoic acid => (S)-2-Methylbutanoyl-CoA. (S)-3-Methyl-2-oxopentanoic acid + CoA + NAD+ <=> (S)-2-Methylbutanoyl-CoA + CO2 + NADH + H+ (R03171, EC 1.2.1.25). Catalysed by 2-oxoisovalerate dehydrogenase E1 component subunit beta: BCKDHB; dihydrolipoyl dehydrogenase: DLD; 2-oxoisovalerate dehydrogenase E2 component (dihydrolipoyl transacylase): DBT.
Oxaloacetate <=> L-Aspartate. L-Aspartate + 2-Oxoglutarate <=> Oxaloacetate + L-Glutamate (R00355, EC 2.6.1.1). Catalysed by aspartate aminotransferase, cytoplasmic: GOT1; aspartate aminotransferase, mitochondrial: GOT2.
4-Methyl-2-oxopentanoate <=> L-Leucine. L-Leucine + 2-Oxoglutarate <=> 4-Methyl-2-oxopentanoate + L-Glutamate (R01090, EC 2.6.1.42). Catalysed by branched-chain amino acid aminotransferase: BCAT1.
4-Methyl-2-oxopentanoate => 3-Methylbutanoyl-CoA. 4-Methyl-2-oxopentanoate + CoA + NAD+ <=> 3-Methylbutanoyl-CoA + CO2 + NADH + H+ (R01651, EC 1.2.1.25). Catalysed by 2-oxoisovalerate dehydrogenase E1 component subunit beta: BCKDHB; dihydrolipoyl dehydrogenase: DLD; 2-oxoisovalerate dehydrogenase E2 component (dihydrolipoyl transacylase): DBT.
L-Alanine <=> Pyruvate. L-Alanine + Glyoxylate <=> Pyruvate + Glycine (R00369, EC 2.6.1.44). Catalysed by alanine-glyoxylate transaminase / (R)-3-amino-2-methylpropionate-pyruvate transaminase: AGXT2; alanine-glyoxylate transaminase / serine-glyoxylate transaminase / serine-pyruvate transaminase: AGXT (106849637).
Links 2-Oxo-5-methylthiopentanoic acid and Homomethionine. 2-Oxo-5-methylthiopentanoic acid + L-Amino acid <=> Homomethionine + 2-Oxo acid (R08622, EC 2.6.1.-). Catalysed by branched-chain amino acid aminotransferase: BCAT1.
Links 2-Oxo-6-methylthiohexanoic acid and Dihomomethionine. 2-Oxo-6-methylthiohexanoic acid + L-Amino acid <=> Dihomomethionine + 2-Oxo acid (R08626, EC 2.6.1.-). Catalysed by branched-chain amino acid aminotransferase: BCAT1.

## Modules complete in this genome
Lysine degradation, lysine => saccharopine => acetoacetyl-CoA (M00032)
Citrate cycle, first carbon oxidation, oxaloacetate => 2-oxoglutarate (M00010)
Citrate cycle, second carbon oxidation, 2-oxoglutarate => oxaloacetate (M00011)
Pyruvate oxidation, pyruvate => acetyl-CoA (M00307)
